One subsystem of 2702.525 (emmamglass/bacterialvaginosis_interactions), a genome-scale metabolic model of Gardnerella vaginalis: 7 reactions and 18 genes.
The model file names no subsystems; reactions are grouped by the subsystem or pathway that their identifiers have in BiGG, VMH, KEGG or MetaCyc, so a group may be only a fragment of its pathway.
Identifiers like gvg:HMPREF0421_21182 are KEGG genes, often of other species, which seem to stand in for this genome's matching genes.

- Galactose + ATP ⇌ D-Galactose 1-phosphate + ADP + H+ in the cytosol. ATP:D-galactose 1-phosphotransferase (EC 2.7.1.6), encoded by gvg:HMPREF0421_21182.
- UDP-glucose + D-Galactose 1-phosphate ⇌ UDP-galactose + Glucose-1-phosphate in the cytosol. UDPglucose:alpha-D-galactose-1-phosphate uridylyltransferase (EC 2.7.7.12), encoded by gvg:HMPREF0421_21097 or gvg:HMPREF0421_21183.
- UDP-galactose ⇌ UDP-D-galacto-1,4-furanose in the cytosol. UDP-D-galactopyranose furanomutase (EC 5.4.99.9), encoded by gvg:HMPREF0421_20414 or lacy:A4V08_23345.
- UDP-glucose ⇌ UDP-galactose in the cytosol. 4-epimerase (EC 5.1.3.2), encoded by con:TQ29_09885 or gvg:HMPREF0421_21174.
- beta-Lactose + H2O ⇌ beta D-Galactose + ALPHA-D-GLUCOSE in the cytosol. Lactose galactohydrolase (EC 3.2.1.108), encoded by lrs:PX52LOC_03356 or gvg:HMPREF0421_21246 or alus:STSP2_02529 or gvg:HMPREF0421_21247 or gvh:HMPREF9231_1385 or nao:Y958_30200.
- Sucrose + H2O ⇌ D-Fructose + ALPHA-D-GLUCOSE in the cytosol. Sucrose Alpha-Glucohydrolase (EC 3.2.1.10, 3.2.1.20, 3.2.1.26), encoded by gvh:HMPREF9231_0082 or bfr:BF1397 or gwc:GWCH70_0704 or ane:AN27039_2097.
- beta-Lactose + Protein N-pros-phosphohistidine ⇌ Lactose-6-phosphate + Protein histidine in the cytosol. Protein-N(pai)-phosphohistidine:sugar N(pai)-phosphotransferase (EC 2.7.1.69), encoded by erm:EYR00_14535.

Genes: gvg:HMPREF0421_21182, gvg:HMPREF0421_21097, gvg:HMPREF0421_21183, gvg:HMPREF0421_20414, lacy:A4V08_23345, lrs:PX52LOC_03356, gvg:HMPREF0421_21246, alus:STSP2_02529, gvg:HMPREF0421_21247, gvh:HMPREF9231_1385, nao:Y958_30200, gvh:HMPREF9231_0082, bfr:BF1397, gwc:GWCH70_0704, ane:AN27039_2097, con:TQ29_09885, gvg:HMPREF0421_21174, erm:EYR00_14535

Subsystem: Galactose metabolism